mycobacterial sulfolipid biosynthesis in an organism or community that the file does not name
Subsystem of myb71 (jotech/gapseq), a genome-scale metabolic model of an organism or community that the file does not name. It holds 5 reactions and 4 genes.

1. Dodecanoyl-[acyl-carrier-protein] hydrolase, EC 3.1.2.21
   H2O + Dodecanoyl-ACP → H+ + ACP + ddca  (cytosol)
   Genes: MYb71_1_225 or MYb71_1_2509 or MYb71_1_398 or MYb71_2_321

2. fatty-acyl-ACP hydrolase, EC 3.1.2.14
   H2O + Decanoyl-ACP → H+ + ACP + Decanoate  (cytosol)

3. fatty-acyl-ACP hydrolase, EC 3.1.2.14
   H2O + Myristoyl-ACP → H+ + ACP + Myristic acid  (cytosol)

4. fatty-acyl-ACP hydrolase, EC 3.1.2.14
   H2O + Octanoyl-ACP → H+ + ACP + octanoate  (cytosol)

5. fatty-acyl-ACP hydrolase, EC 3.1.2.14
   H2O + Octadecanoyl-ACP → H+ + ACP + ocdca  (cytosol)